One subsystem of GCA_001025215.1 (dienerlab/2026_strain_course), a genome-scale metabolic model of an organism or community that the file does not name: 4 reactions and 4 genes.

- H2O + L-Methionine → NH3 + MTTL + 2-Oxobutyrate in the cytosol. L-methionine methanethiol-lyase (deaminating;2-oxobutanoate-forming) (EC 4.4.1.11), encoded by AP012330_1_453 or AP012330_1_518 or AP012330_1_657. KEGG R00654; MetaNetX MNXR101474.
- H2O + Selenomethionine ⇌ NH3 + 2-Oxobutyrate + Methaneselenol in the cytosol. Selenomethionine methanethiol-lyase (deaminating) (EC 4.4.1.1), encoded by AP012330_1_453 or AP012330_1_518 or AP012330_1_657 or AP012330_1_700. KEGG R04770; MetaNetX MNXR109104.
- L-Methionine ⇌ MTTL + 2-Aminobut-2-enoate in the cytosol. L-methionine methanethiol-lyase (EC 4.4.1.11), encoded by AP012330_1_453 or AP012330_1_518 or AP012330_1_657. KEGG R08635; MetaNetX MNXR112155.
- H2O + 2-Aminobut-2-enoate → NH3 + 2-Oxobutyrate in the cytosol. 2-Aminobut-2-enoate aminohydrolase (spontaneous) (EC 4.4.1.1), encoded by AP012330_1_453 or AP012330_1_518 or AP012330_1_657 or AP012330_1_700. KEGG R08637; MetaNetX MNXR112157.

Genes: AP012330_1_453, AP012330_1_518, AP012330_1_657, AP012330_1_700

Subsystem: dimethyl sulfide biosynthesis from methionine